Pyruvate metabolism in Mycoplasma putrefaciens (strain ATCC 15718 / NCTC 10155 / C30 KS-1 / KS-1)
Subsystem of Path2Models BMID000000141299, a genome-scale metabolic model of Mycoplasma putrefaciens (strain ATCC 15718 / NCTC 10155 / C30 KS-1 / KS-1). It holds 19 reactions and 15 genes.
The model assigns no subsystems; reactions are grouped by the KEGG pathway of their KEGG reaction, so a group may be only a fragment of its pathway. Arrows are two-way because the pipeline did not curate directions.

1. acetyl-CoA:phosphate acetyltransferase (MNXR4502_i), EC 2.3.1.8
   CoA + acetyl phosphate(2-) <=> acetyl-CoA(4-) + phosphate  (intracellular)
   Genes: MPUT_0555 or MetaCyc_GJUK_555_MONOMER
   KEGG R00230

2. acetyl-CoA:enzyme N6-(dihydrolipoyl)lysine S-acetyltransferase (MNXR15075_i), EC 2.3.1.12
   dihydrolipoylprotein + acetyl-CoA(4-) <=> CoA + [Dihydrolipoyllysine-residue acetyltransferase] S-acetyldihydrolipoyllysine  (intracellular)
   Genes: MPUT_0557 or MPUT_0556 or MPUT_0558 or MPUT_0559 or MPUT_0564
   KEGG R02569

3. R03270 (MNXR59470_i), EC 1.2.4.1
   H(+) + [Dihydrolipoyllysine-residue acetyltransferase] S-acetyldihydrolipoyllysine + Thiamine diphosphate <=> 2-Hydroxyethyl-ThPP + Enzyme N6-(lipoyl)lysine  (intracellular)
   Genes: MPUT_0558 or MPUT_0559 or MPUT_0556 or MPUT_0557 or MPUT_0564
   KEGG R03270

4. pyruvate:thiamin diphosphate acetaldehydetransferase (decarboxylating) (MNXR59103_i), EC 1.2.4.1, 2.2.1.6, 4.1.1.1
   H(+) + H(+) + pyruvate + Thiamine diphosphate <=> CO(2) + 2-Hydroxyethyl-ThPP  (intracellular)
   Genes: MPUT_0558 or MPUT_0559 or MPUT_0556 or MPUT_0557 or MPUT_0564 or MetaCyc_GJUK_558_MONOMER or MetaCyc_GJUK_559_MONOMER
   KEGG R00014

5. pyruvate:ferredoxin 2-oxidoreductase (CoA-acetylating) (MNXR56605_i), EC 1.2.7.-, 1.2.7.1
   H(+) + CO(2) + reduced ferredoxin + acetyl-CoA(4-) <=> CoA + oxidized ferredoxin + pyruvate  (intracellular)
   Genes: MPUT_0556 or MPUT_0557 or MPUT_0558 or MPUT_0559 or MPUT_0564
   KEGG R01196

6. (S)-Lactate:NAD+ oxidoreductase (MNXR3215_i), EC 1.1.1.27
   H(+) + NADH(2-) + pyruvate <=> (S)-lactate + NAD(+)  (intracellular)
   Genes: MPUT_0032 or MetaCyc_GJUK_32_MONOMER
   KEGG R00703

7. (S)-Lactate:ferricytochrome-c 2-oxidoreductase (MNXR3190_i), EC 1.1.2.3
   2 H(+) + pyruvate + 2 ferrocytochrome c <=> (S)-lactate + 2 ferricytochrome c  (intracellular)
   Genes: MPUT_0032
   KEGG R00196

8. (S)-Lactate:oxaloacetate oxidoreductase (MNXR6946_i), EC 1.1.99.7
   pyruvate + (S)-malate <=> (S)-lactate + oxaloacetate  (intracellular)
   Genes: MPUT_0032
   KEGG R01447

9. (S)-malate:NAD+ oxidoreductase (MNXR3464_i), EC 1.1.1.299, 1.1.1.37, 1.1.1.38
   H(+) + NADH(2-) + oxaloacetate <=> NAD(+) + (S)-malate  (intracellular)
   Genes: MetaCyc_GJUK_32_MONOMER
   KEGG R00342

10. (S)-malate hydro-lyase (fumarate-forming) (MNXR2338_i), EC 4.2.1.2
   H2O + fumarate(2-) <=> (S)-malate  (intracellular)
   KEGG R01082

11. enzyme N6-(dihydrolipoyl)lysine:NAD+ oxidoreductase (MNXR60456_i), EC 1.8.1.4
   H(+) + NADH(2-) + Enzyme N6-(lipoyl)lysine <=> dihydrolipoylprotein + NAD(+)  (intracellular)
   Genes: MPUT_0556 or MPUT_0564 or MPUT_0557 or MPUT_0558 or MPUT_0559
   KEGG R07618

12. (R)-Lactate:NAD+ oxidoreductase (MNXR3212_i), EC 1.1.1.28
   H(+) + NADH(2-) + pyruvate <=> (R)-lactate + NAD(+)  (intracellular)
   KEGG R00704

13. acetaldehyde:NAD+ oxidoreductase (CoA-acetylating) (MNXR353_i), EC 1.2.1.10
   H(+) + NADH(2-) + acetyl-CoA(4-) <=> CoA + acetaldehyde + NAD(+)  (intracellular)
   KEGG R00228

14. ATP:pyruvate 2-O-phosphotransferase (MNXR4545_i), EC 2.7.1.40
   pyruvate + ATP <=> H(+) + ADP + phosphoenolpyruvate  (intracellular)
   Genes: MPUT_0567 or MetaCyc_GJUK_567_MONOMER
   KEGG R00200

15. NTP:pyruvate O2-phosphotransferase (MNXR15015_i), EC 2.7.1.40
   pyruvate + ribonucleoside triphosphate <=> ribonucleoside diphosphate + phosphoenolpyruvate  (intracellular)
   Genes: MPUT_0567
   KEGG R02320

16. ATP:pyruvate,water phosphotransferase (MNXR4414_i), EC 2.7.9.2
   H2O + pyruvate + ATP <=> 2 H(+) + AMP + phosphoenolpyruvate + phosphate  (intracellular)
   Genes: MPUT_0567
   KEGG R00199

17. Acetyl-CoA:formate C-acetyltransferase (MNXR4175_i), EC 1.97.1.4, 2.3.1.54
   CoA + pyruvate <=> acetyl-CoA(4-) + formate  (intracellular)
   Genes: MPUT_0556 or MPUT_0557 or MPUT_0558 or MPUT_0559 or MPUT_0564
   KEGG R00212

18. ATP:acetate phosphotransferase (MNXR390_i), EC 2.7.2.1, 2.7.2.15
   acetyl phosphate(2-) + ADP <=> acetate + ATP  (intracellular)
   Genes: MPUT_0554 or MetaCyc_GJUK_554_MONOMER
   KEGG R00315

19. diphosphate:acetate phosphotransferase (MNXR8294_i), EC 2.7.2.12
   acetyl phosphate(2-) + phosphate <=> diphosphate(3-) + acetate  (intracellular)
   Genes: MPUT_0554
   KEGG R00320

Genes: MPUT_0558, MPUT_0559, MPUT_0556, MPUT_0557, MPUT_0564, MetaCyc_GJUK_558_MONOMER, MetaCyc_GJUK_559_MONOMER, MPUT_0032, MetaCyc_GJUK_32_MONOMER, MPUT_0567, MetaCyc_GJUK_567_MONOMER, MPUT_0555, MetaCyc_GJUK_555_MONOMER, MPUT_0554, MetaCyc_GJUK_554_MONOMER